Aminoacyl-tRNA biosynthesis in an organism or community that the file does not name
Subsystem of Model Exported from COBRA Toolbox (emilpaulitz/PCM), a genome-scale metabolic model of an organism or community that the file does not name. It holds 21 reactions and 15 genes.

1. L-alanine:tRNA(Ala) ligase (AMP-forming) (R03038), EC 6.1.1.7
   Adenosine 5-triphosphate + L-Alanine + tRNA(Ala) -> Diphosphate, Pyrophosphate + Adenosine 5-monophosphate + L-Alanyl-tRNA  (chloroplast)
   Genes: At5g22800
   Note: Imported from aragem model, gpr from Uniprot

2. L-Cysteine:tRNA(Cys) ligase (AMP-forming) (R03650), EC 6.1.1.16
   Adenosine 5-triphosphate + Cysteine + tRNA(Cys) <-> Diphosphate, Pyrophosphate + Adenosine 5-monophosphate + L-Cysteinyl-tRNA(Cys)  (chloroplast)
   Genes: At2g31170

3. L-Methionine:tRNAMet ligase (AMP-forming) (R03659), EC 6.1.1.10
   Adenosine 5-triphosphate + L-Methionine + tRNA(Met) <-> Diphosphate, Pyrophosphate + Adenosine 5-monophosphate + L-Methionyl-tRNA  (chloroplast)
   Genes: At3g55400

4. L-Isoleucine:tRNA(Ile) ligase (AMP-forming) (R03656), EC 6.1.1.5
   Adenosine 5-triphosphate + L-Isoleucine + tRNA(Ile) <-> Diphosphate, Pyrophosphate + Adenosine 5-monophosphate + L-Isoleucyl-tRNA(Ile)  (chloroplast)
   Genes: At5g49030

5. L-Valine:tRNAVal ligase (AMP-forming) (R03665), EC 6.1.1.9
   Adenosine 5-triphosphate + L-Valine + tRNA(Val) <-> Diphosphate, Pyrophosphate + Adenosine 5-monophosphate + L-Valyl-tRNA(Val)  (chloroplast)
   Genes: At5g16715

6. L-Tryptophan -tRNA(Trp) ligase (AMP-forming) (R03664), EC 6.1.1.2
   Adenosine 5-triphosphate + L-Tryptophan + tRNA(Trp) <-> Diphosphate, Pyrophosphate + Adenosine 5-monophosphate + L-Tryptophanyl-tRNA(Trp)  (chloroplast)
   Genes: At2g25840

7. L-glutamine:tRNA(Gln) ligase (AMP-forming) (R03652), EC 6.1.1.18
   Adenosine 5-triphosphate + Glutamine + tRNA(Gln) <-> Diphosphate, Pyrophosphate + Adenosine 5-monophosphate + Glutaminyl-tRNA  (chloroplast)

8. L-histidine:tRNA(His) ligase (AMP-forming) (R03655), EC 6.1.1.21
   Adenosine 5-triphosphate + L-Histidine + tRNA(His) <-> Diphosphate, Pyrophosphate + Adenosine 5-monophosphate + L-Histidyl-tRNA(His)  (chloroplast)

9. L-leucine:tRNA(Leu) ligase (AMP-forming) (R03657), EC 6.1.1.4
   Adenosine 5-triphosphate + L-Leucine + tRNA(Leu) <-> Diphosphate, Pyrophosphate + Adenosine 5-monophosphate + L-Leucyl-tRNA  (chloroplast)

10. L-phenylalanine:tRNA(Ala) ligase (AMP-forming) (R03660), EC 6.1.1.20
   Adenosine 5-triphosphate + Phenylalanine + tRNA(Phe) <-> Diphosphate, Pyrophosphate + Adenosine 5-monophosphate + L-Phenylalanyl-tRNA(Phe)  (chloroplast)

11. L-threonine:tRNA(Thr) ligase (AMP-forming) (R03663), EC 6.1.1.3
   Adenosine 5-triphosphate + L-Threonine + tRNA(Thr) <-> Diphosphate, Pyrophosphate + Adenosine 5-monophosphate + L-Threonyl-tRNA(Thr)  (chloroplast)

12. L-arginine:tRNA(Arg) ligase (AMP-forming) (R03646), EC 6.1.1.19
   Adenosine 5-triphosphate + L-Arginine + tRNA(Arg) -> Diphosphate, Pyrophosphate + Adenosine 5-monophosphate + L-Arginyl-tRNA(Arg)  (chloroplast)
   Genes: At4g26300
   Note: Imported from aragem model, gpr from Uniprot

13. glycine:tRNA(Gly) ligase (AMP-forming) (R03654), EC 6.1.1.14
   Adenosine 5-triphosphate + Glycine + tRNA(Gly) -> Diphosphate, Pyrophosphate + Adenosine 5-monophosphate + Glycyl-tRNA(Gly)  (chloroplast)
   Genes: At3g48110
   Note: Imported from aragem model, gpr from Uniprot

14. L-serine:tRNA(Ser) ligase (AMP-forming) (R03662), EC 6.1.1.11
   Adenosine 5-triphosphate + Serine + tRNA(Ser) -> Diphosphate, Pyrophosphate + Adenosine 5-monophosphate + L-Seryl-tRNA(Ser)  (chloroplast)
   Genes: At1g11870
   Note: Imported from aragem model, gpr from Uniprot

15. L-lysine:tRNALys ligase (AMP-forming) (R03658), EC 6.1.1.6
   Adenosine 5-triphosphate + Lysine + tRNA(Lys) -> Diphosphate, Pyrophosphate + Adenosine 5-monophosphate + L-Lysyl-tRNA  (chloroplast)
   Genes: At3g13490
   Note: Imported from aragem model, gpr from Uniprot

16. L-asparagine:tRNA(Asn) ligase (AMP-forming) (R03648), EC 6.1.1.22
   Adenosine 5-triphosphate + L-Asparagine + tRNA(Asn) -> Diphosphate, Pyrophosphate + Adenosine 5-monophosphate + L-Asparaginyl-tRNA(Asn)  (chloroplast)
   Genes: At4g17300
   Note: Imported from aragem model, gpr from Uniprot

17. L-aspartate:tRNA(Asp) ligase (AMP-forming) (R05577), EC 6.1.1.12, 6.1.1.23
   Adenosine 5-triphosphate + Aspartate + tRNA(Asp) -> Diphosphate, Pyrophosphate + Adenosine 5-monophosphate + L-Aspartyl-tRNA(Asp)  (chloroplast)
   Genes: At4g33760
   Note: Imported from aragem model, gpr from Uniprot

18. L-tyrosine:tRNA(Tyr) ligase (AMP-forming) (R02918), EC 6.1.1.1
   Adenosine 5-triphosphate + L-Tyrosine + tRNA(Tyr) -> Diphosphate, Pyrophosphate + Adenosine 5-monophosphate + L-Tyrosyl-tRNA(Tyr)  (chloroplast)
   Genes: At3g02660
   Note: Imported from aragem model, gpr from Uniprot

19. L-proline:tRNA(Pro) ligase (AMP-forming) (R03661), EC 6.1.1.15
   Adenosine 5-triphosphate + L-Proline + tRNA(Pro) -> Diphosphate, Pyrophosphate + Adenosine 5-monophosphate + L-Prolyl-tRNA(Pro)  (chloroplast)
   Genes: At5g52520
   Note: Imported from aragem model, gpr from Uniprot

20. L-glutamate:tRNA(Gln) ligase (AMP-forming) (R03651), EC 6.1.1.24
   Adenosine 5-triphosphate + Glutamate + tRNA(Gln) -> Diphosphate, Pyrophosphate + Adenosine 5-monophosphate + L-Glutamyl-tRNA(Gln)  (chloroplast)
   Note: Evidence and GPR from Uniprot or BRENDA

21. Glu-tRNA(Gln):L-glutamine amido-ligase (ADP-forming) (R03905), EC 6.3.5.7
   H2O, water + Adenosine 5-triphosphate + Glutamine + L-Glutamyl-tRNA(Gln) -> Adenosine 5-diphosphate + Orthophosphate + Glutamate + H+, proton + Glutaminyl-tRNA  (chloroplast)
   Genes: At3g25660
   Note: Evidence and GPR from Uniprot or BRENDA